Nitrogen metabolism in Francisella tularensis subsp. tularensis (strain WY96-3418)
Subsystem of Path2Models BMID000000140585, a genome-scale metabolic model of Francisella tularensis subsp. tularensis (strain WY96-3418). It holds 6 reactions and 7 genes.
The model assigns no subsystems; reactions are grouped by the KEGG pathway of their KEGG reaction, so a group may be only a fragment of its pathway. Arrows are two-way because the pipeline did not curate directions.

1. L-Glutamate:ammonia ligase (ADP-forming) (MNXR32767_i), EC 6.3.1.2
   H(+) + L-glutamine zwitterion + ADP + phosphate ⇌ NH4(+) + ATP + L-glutamate  (intracellular)
   Genes: FTW_1895 or FTW_1896

2. L-Glutamate:NADP+ oxidoreductase (deaminating) (MNXR33333_i), EC 1.4.1.13, 1.4.1.2, 1.4.1.3, 1.4.1.4
   H2O + NADP(+) + L-glutamate ⇌ H(+) + NH4(+) + 2-oxoglutarate + NADPH  (intracellular)
   Genes: FTW_0766 or FTW_1208 or FTW_1295

3. L-glutamate:NAD+ oxidoreductase (deaminating) (MNXR32818_i), EC 1.4.1.2, 1.4.1.3, 1.4.1.4
   H2O + NAD(+) + L-glutamate ⇌ H(+) + NADH(2-) + NH4(+) + 2-oxoglutarate  (intracellular)
   Genes: FTW_0766 or FTW_1208 or FTW_1295

4. L-glutamate:NAD+ oxidoreductase (transaminating) (MNXR31608_i), EC 1.4.1.14
   H(+) + NADH(2-) + 2-oxoglutarate + L-glutamine zwitterion ⇌ NAD(+) + 2 L-glutamate  (intracellular)
   Genes: FTW_0766 or FTW_1208 or FTW_1295 or FTW_0419

5. L-Glutamate:NADP+ oxidoreductase (transaminating) (MNXR31609_i), EC 1.4.1.13
   H(+) + 2-oxoglutarate + L-glutamine zwitterion + NADPH ⇌ NADP(+) + 2 L-glutamate  (intracellular)
   Genes: FTW_0766 or FTW_1208 or FTW_1295 or FTW_0419

6. carbonate hydro-lyase (carbon-dioxide-forming) (MNXR2856_i), EC 1.6.5.4, 4.2.1.1
   H(+) + bicarbonate ⇌ CO(2) + H2O  (intracellular)
   Genes: FTW_1137

Genes: FTW_0766, FTW_1208, FTW_1295, FTW_1895, FTW_1896, FTW_1137, FTW_0419